Methylglyoxal Metabolism in Escherichia coli str. K-12 substr. MG1655
Subsystem of lacAnaerobicNo3 (SBRG/MetPath), a genome-scale metabolic model of Escherichia coli str. K-12 substr. MG1655. It holds 9 reactions and 8 genes.

reaction | equation | compartment | EC | gene rule | PMID
AACTOOR: Aminoacetone:oxygen oxidoreductase(deaminating)(flavin-containing) | Aminoacetone + H2O + O2 => Hydrogen peroxide + Methylglyoxal + Ammonium | cytosol | 1.4.3.21, 1.4.3.4, 1.4.3.6 | - | -
ALR2: Aldose reductase (methylglyoxal) | H+ + Methylglyoxal + Nicotinamide adenine dinucleotide phosphate - reduced => Acetol + Nicotinamide adenine dinucleotide phosphate | cytosol | 1.1.1, 1.1.1.- | dkgA [b3012] or dkgB [b0207] or yeaE [b1781] or gpr [b3001] | -
GLYOX3: Glyoxalase III | H2O + Methylglyoxal => H+ + D-Lactate | cytosol | 4.2.1.130 | - | -
LALDO2x: D-Lactaldehyde:NAD+ 1-oxidoreductase | H+ + Methylglyoxal + Nicotinamide adenine dinucleotide - reduced => D-Lactaldehyde + Nicotinamide adenine dinucleotide | cytosol | 1.1.1.78, 1.1.1.79 | gldA [b3945] | -
LCARR: Lacaldehyde reductase (R-propane-1,2-diol forming) | H+ + D-Lactaldehyde + Nicotinamide adenine dinucleotide - reduced <=> (R)-Propane-1,2-diol + Nicotinamide adenine dinucleotide | cytosol | 1.1.1.77 | - | -
LALDO3: L-Lactaldehyde:NADP+ 1-oxidoreductase | H+ + Methylglyoxal + Nicotinamide adenine dinucleotide phosphate - reduced => L-Lactaldehyde + Nicotinamide adenine dinucleotide phosphate | cytosol | 1.1.1.283, 1.2.1.49 | - | -
LGTHL: Lactoylglutathione lyase | Reduced glutathione + Methylglyoxal => (R)-S-Lactoylglutathione | cytosol | 4.4.1.5 | gloA [b1651] | -
GLYOX: Hydroxyacylglutathione hydrolase | H2O + (R)-S-Lactoylglutathione => Reduced glutathione + H+ + D-Lactate | cytosol | 3.1.2.6 | gloB [b0212] | -
MGSA: Methylglyoxal synthase | Dihydroxyacetone phosphate => Methylglyoxal + Phosphate | cytosol | 4.2.3.3 | mgsA [b0963] | -

Genes: dkgA, dkgB, yeaE, gpr, gloB, gldA, gloA, mgsA